Amino sugar and nucleotide sugar metabolism in Lentilactobacillus parabuchneri
Subsystem of Lactobacillus parabuchneri strain FAM21731 (Tjmoutinho/Lactobacillus), a genome-scale metabolic model of Lentilactobacillus parabuchneri. It holds 13 reactions and 13 genes.
The model file names no subsystems; reactions are grouped by the subsystem or pathway that their identifiers have in BiGG, VMH, KEGG or MetaCyc, so a group may be only a fragment of its pathway.

1. CDP-3,6-dideoxy-D-glucose 2-epimerase (rxn02975_c), EC 5.1.3.10
   CDPparatose <=> CDPtyvelose  (cytosol)
   Genes: 152331_._16_._peg_._1726

2. N-Acetyl-D-glucosamine 1-phosphate 1,6-phosphomutase (rxn01505_c), EC 5.4.2.3
   N-Acetyl-D-glucosamine 6-phosphate <=> N-Acetyl-D-glucosamine1-phosphate  (cytosol)
   Genes: 152331_._16_._peg_._1692 or 152331_._16_._peg_._331

3. UTP:N-acetyl-alpha-D-glucosamine-1-phosphate uridylyltransferase (rxn00293_c), EC 2.7.7.23
   UTP + N-Acetyl-D-glucosamine1-phosphate <=> PPi + UDP-N-acetylglucosamine  (cytosol)
   Genes: 152331_._16_._peg_._1778 and 152331_._16_._peg_._1778

4. UDP-N-acetyl-D-glucosamine 2-epimerase (rxn00292_c), EC 3.2.1.183, 5.1.3.14
   H2O + UDP-N-acetylglucosamine => UDP + N-Acetyl-D-mannosamine  (cytosol)
   Genes: 152331_._16_._peg_._1726

5. UDP-N-acetyl-D-glucosamine 4-epimerase (rxn00295_c), EC 5.1.3.2, 5.1.3.7
   UDP-N-acetylglucosamine <=> UDP-N-acetyl-D-galactosamine  (cytosol)
   Genes: 152331_._16_._peg_._1922

6. UDP-N-acetyl-D-glucosamine 2-epimerase (rxn00297_c), EC 5.1.3.14
   UDP-N-acetylglucosamine <=> UDP-N-acetyl-D-mannosamine  (cytosol)
   Genes: 152331_._16_._peg_._1726

7. Phosphoenolpyruvate:UDP-N-acetyl-D-glucosamine 1-carboxyvinyl-transferase (rxn00461_c), EC 2.5.1.7
   UDP-N-acetylglucosamine + Phosphoenolpyruvate <=> Phosphate + UDP-N-acetylglucosamine enolpyruvate  (cytosol)
   Genes: 152331_._16_._peg_._1787 or 152331_._16_._peg_._25

8. UDP-N-acetylmuramate:NADP+ oxidoreductase (rxn02285_c), EC 1.1.1.158, 1.3.1.98
   NADP + UDP-MurNAc <=> NADPH + H+ + UDP-N-acetylglucosamine enolpyruvate  (cytosol)
   Genes: 152331_._16_._peg_._2001

9. N-Acetyl-D-glucosamine-6-phosphate amidohydrolase (rxn01484_c), EC 3.5.1.25
   H2O + N-Acetyl-D-glucosamine 6-phosphate <=> Acetate + D-Glucosamine phosphate  (cytosol)
   Genes: 152331_._16_._peg_._1880

10. D-Glucosamine 1-phosphate 1,6-phosphomutase (rxn01485_c), EC 5.4.2.10
   D-Glucosamine1-phosphate <=> D-Glucosamine phosphate  (cytosol)
   Genes: 152331_._16_._peg_._2007

11. UDP-glucose 4,6-hydro-lyase (UDP-4-dehydro-6-deoxy-D-glucose-forming) (rxn00215_c), EC 4.2.1.76
   UDP-glucose <=> H2O + UDP-4-oxo-6-deoxy-D-glucose  (cytosol)
   Genes: 152331_._16_._peg_._256 or 152331_._16_._peg_._285

12. Acetyl-CoA:D-glucosamine-1-phosphate N-acetyltransferase (rxn03638_c), EC 2.3.1.157
   Acetyl-CoA + D-Glucosamine1-phosphate => CoA + H+ + N-Acetyl-D-glucosamine1-phosphate  (cytosol)
   Genes: 152331_._16_._peg_._1778 and 152331_._16_._peg_._1778

13. ATP:D-galacturonate 1-phosphotransferase (rxn01455_c), EC 2.7.1.44
   ATP + D-Galacturonate <=> ADP + H+ + D-Galacturonate 1-phosphate  (cytosol)
   Genes: 152331_._16_._peg_._2205

Genes: 152331_._16_._peg_._1726, 152331_._16_._peg_._1922, 152331_._16_._peg_._1692, 152331_._16_._peg_._331, 152331_._16_._peg_._1880, 152331_._16_._peg_._256, 152331_._16_._peg_._285, 152331_._16_._peg_._2001, 152331_._16_._peg_._1787, 152331_._16_._peg_._25, 152331_._16_._peg_._1778, 152331_._16_._peg_._2205, 152331_._16_._peg_._2007